Phenylalanine, tyrosine and tryptophan biosynthesis in Homo sapiens
Subsystem of model_modified (SysBioChalmers/EnzymeConstrained_humanModels), a genome-scale metabolic model of Homo sapiens. It holds 75 reactions and 51 genes.

- O2 + tryptophan => L-formylkynurenine in the cytosol. HMR_4214 (EC 1.13.11.11, 1.13.11.52), encoded by IDO1. PMID 10564724, 446865, 7514170.
- H2O + L-formylkynurenine => formate + H+ + kynurenine in the cytosol. HMR_4216 (EC 3.5.1.49, 3.5.1.9), encoded by AFMID.
- 4-hydroxy-2-quinolinecarboxylic acid + glutamate + H2O <=> AKG + kynurenine in the cytosol. HMR_4222 (EC 2.6.1.7), encoded by AADAT or KYAT3 or KYAT1. PMID 10756023.
- 3-hydroxy-L-kynurenine + AKG => 4-(2-amino-3-hydroxyphenyl)-2,4-dioxobutanoate + glutamate in the cytosol. HMR_4244 (EC 2.6.1.7), encoded by AADAT or KYAT3 or KYAT1. PMID 1017797.
- 3-hydroxy-L-kynurenine + AKG <=> glutamate + H2O + xanthurenate in the cytosol. HMR_4246 (EC 2.6.1.7), encoded by AADAT or KYAT3 or KYAT1. PMID 10559215, 8908429.
- AKG + phenylalanine <=> glutamate + phenylpyruvate in the cytosol. HMR_6725 (EC 2.6.1.1, 2.6.1.5, 2.6.1.57), encoded by GOT1 or GOT2.
- AKG + tyrosine => 4-hydroxyphenylpyruvate + glutamate in the cytosol. HMR_6768 (EC 2.6.1.1, 2.6.1.5, 2.6.1.57), encoded by GOT1 or GOT2. PMID 15865, 3207426, 4396841, 7719646, 7999802.
- H2O + kynurenine => alanine + anthranilate + H+ in the cytosol. HMR_4224 (EC 3.7.1.3), encoded by KYNU. PMID 12850267, 2243296, 2732805, 377059, 501446, 6027578, 6466295.
- H2O + L-formylkynurenine => alanine + formylanthranilate + H+ in the cytosol. HMR_4218 (EC 3.7.1.3), encoded by KYNU. PMID 11354681, 162555, 17334708, 1772066.
- formylanthranilate + H2O => anthranilate + formate + H+ in the cytosol. HMR_4219 (EC 3.5.1.9), encoded by AFMID. PMID 4140137, 4190298.
- 3-hydroxy-L-kynurenine + H2O => 3-hydroxyanthranilate + alanine in the cytosol. HMR_4225 (EC 3.7.1.3), encoded by KYNU.
- glutaryl-CoA + H+ + ubiquinone => CO2 + crotonyl-CoA + ubiquinol in the mitochondria. HMR_4242 (EC 1.3.8.6), encoded by GCDH. PMID 3081514.
- FAD + glutaryl-CoA + H+ => CO2 + crotonyl-CoA + FADH2 in the mitochondria. HMR_4243 (EC 1.3.8.6), encoded by GCDH.
- H+ + tryptophan => CO2 + tryptamine in the cytosol. HMR_6707 (EC 4.1.1.28), encoded by DDC.
- H2O + O2 + tryptamine => H+ + H2O2 + indole-3-acetaldehyde + NH3 in the cytosol. HMR_6713 (EC 1.4.3.4, 1.4.3.22), encoded by AOC1 or MAOB or MAOA.
- H2O + indole-3-acetaldehyde + NAD+ => 2 H+ + indoleacetate + NADH in the cytosol. HMR_6714 (EC 1.2.1.3), encoded by ALDH3A2 or ALDH2 or ALDH1B1 or ALDH9A1 or ALDH7A1.
- indoleacetate + SAM => methyl-indole-3-acetate + SAH in the cytosol. HMR_6715 (EC 2.1.1.6), encoded by COMT or LRRC51 or TOMT. PMID 8527006.
- 5-hydroxy-L-tryptophan + O2 => 5-hydroxy-N-formylkynurenine in the cytosol. HMR_6716 (EC 1.13.11.52), encoded by IDO1.
- 5-hydroxy-N-formylkynurenine + H2O => 5-hydroxykynurenine + formate + H+ in the cytosol. HMR_6717 (EC 3.5.1.9), encoded by AFMID.
- 5-hydroxykynurenine + H+ => 5-hydroxykynurenamine + CO2 in the cytosol. HMR_6718 (EC 4.1.1.28), encoded by DDC.
- 5-hydroxykynurenamine + O2 => 4,6-dihydroxyquinoline + H+ + H2O2 + NH3 in the cytosol. HMR_6719 (EC 1.4.3.4), encoded by MAOB or MAOA.
- H2O + salsolinol <=> acetaldehyde + dopamine in the cytosol. HMR_6734, no gene assigned. PMID 8891913, 10556560.
- H2O + salsolinol-1-carboxylate <=> dopamine + pyruvate in the cytosol. HMR_6738, no gene assigned. PMID 10556560, 8891914.
- dopamine + H2O + O2 => 3,4-dihydroxyphenylacetaldehyde + H+ + H2O2 + NH3 in the cytosol. HMR_6758 (EC 1.4.3.4, 1.4.3.6, 1.4.3.21, 1.4.3.22), encoded by AOC1 or MAOB or MAOA.
- 3,4-dihydroxyphenylacetaldehyde + H2O + NAD+ => 3,4-dihydroxyphenylacetate + 2 H+ + NADH in the cytosol. HMR_6760 (EC 1.2.1.5), encoded by ALDH3B1 or ALDH3A1 or ALDH1A3.
- 3,4-dihydroxyphenylacetate + SAM => H+ + homovanillate + SAH in the cytosol. HMR_6762 (EC 2.1.1.6), encoded by COMT or LRRC51 or TOMT.
- 3,4-dihydroxyphenylacetaldehyde + H2O + NADP+ => 3,4-dihydroxyphenylacetate + 2 H+ + NADPH in the cytosol. HMR_6761 (EC 1.2.1.5), encoded by ALDH3B1 or ALDH3A1 or ALDH1A3.
- dopamine + SAM => 3-methoxytyramine + H+ + SAH in the cytosol. HMR_6763 (EC 2.1.1.6), encoded by COMT or LRRC51 or TOMT.
- 3-methoxytyramine + H2O + O2 => 3-methoxy-4-hydroxyphenylacetaldehyde + H+ + H2O2 + NH3 in the cytosol. HMR_6764 (EC 1.4.3.4), encoded by MAOB or MAOA.
- 3-methoxy-4-hydroxyphenylacetaldehyde + H2O + NAD+ => 2 H+ + homovanillate + NADH in the cytosol. HMR_6766 (EC 1.2.1.5), encoded by ALDH3B1 or ALDH3A1 or ALDH1A3. PMID 17379813, 18621017.
- 3-methoxy-4-hydroxyphenylacetaldehyde + H2O + NADP+ => 2 H+ + homovanillate + NADPH in the cytosol. HMR_6767 (EC 1.2.1.5), encoded by ALDH3B1 or ALDH3A1 or ALDH1A3. PMID 1898068.
- dopamine + H2O2 <=> dopamine-O-quinone + 2 H2O in the cytosol. HMR_6808 (EC 1.11.1.7), encoded by PRDX6. PMID 9164836.
- 5-S-glutathionyl-dopamine <=> dopamine-O-quinone + GSH in the cytosol. HMR_6811 (EC 2.5.1.18), encoded by MGST1 or GSTO2 or GSTP1 or MGST2 or GSTZ1 or MGST3 or GSTO1 or GSTA4 or GSTK1. PMID 9164836, 10903891.
- dopaminochrome + 2 H+ + H2O <=> dopamine-O-quinone + H2O2 in the cytosol. HMR_6813 (EC 1.11.1.7, 1.11.1.8, 1.11.2.2), encoded by TPO or PRDX6.
- 5-S-glutathionyl-aminochrome reduced <=> dopaminochrome + GSH in the cytosol. HMR_6815 (EC 2.5.1.18), encoded by MGST1 or GSTO2 or GSTP1 or MGST2 or GSTZ1 or MGST3 or GSTO1 or GSTA4 or GSTK1. PMID 9503014, 8307579, 9480897, 2034681, 2345169, 8276420, 8473333, 1885604, 7587384, 8617495, 7789971, 9396740, 9417084, 8703034, 9278457, 10783391, 12618591, 12042665, 12720545, 14742434.
- dopaminochrome + H+ + NADPH <=> leukoaminochrome + NADP+ in the cytosol. HMR_6817 (EC 1.6.5.5), encoded by CRYZ. PMID 9164836.
- 5-S-glutathionyl-L-dopa <=> GSH + L-dopaquinone in the cytosol. HMR_6883 (EC 2.5.1.18), encoded by MGST1 or GSTO2 or GSTP1 or MGST2 or GSTZ1 or MGST3 or GSTO1 or GSTA4 or GSTK1. PMID 10903891.
- 2-carboxy-2,3-dihydro-5,6-dihydroxyindole + L-dopaquinone <=> L-dopa + L-dopachrome in the cytosol. HMR 6876, no gene assigned. PMID 11744399.
- L-dopa + SAM => 3-O-methyldopa + H+ + SAH in the cytosol. HMR_6730 (EC 2.1.1.6), encoded by COMT or LRRC51 or TOMT. PMID 12075857.
- H+ + L-dopa => CO2 + dopamine in the cytosol. HMR_6731 (EC 4.1.1.28), encoded by DDC.
- salsolinol + SAM => H+ + N-methylsalsolinol + SAH in the cytosol. HMR_6736 (EC 2.1.1.6), encoded by COMT or LRRC51 or TOMT. PMID 10556560, 8891913.
- salsolinol-1-carboxylate => 1,2-dehydrosalsolinol + CO2 + 2 H+ in the cytosol. HMR_6740 (EC 4.1.1.28), encoded by DDC. PMID 10556560, 8891913.
- noradrenaline + SAM => adrenaline + H+ + SAH in the cytosol. HMR_6743 (EC 2.1.1.28), encoded by PNMT.
- adrenaline + H2O + O2 => 3,4-dihydroxymandelaldehyde + H2O2 + methylamine in the cytosol. HMR_6745 (EC 1.4.3.4), encoded by MAOB or MAOA.
- 3,4-dihydroxymandelaldehyde + H2O + NAD+ => 3,4-dihydroxymandelate + 2 H+ + NADH in the cytosol. HMR_6753 (EC 1.2.1.5), encoded by ALDH3B1 or ALDH3A1 or ALDH1A3. PMID 10424772, 11958479, 3466164.
- 3,4-dihydroxymandelate + SAM <=> H+ + SAH + vanillylmandelate in the cytosol. Catechol O-Methyltransferase (EC 2.1.1.6), encoded by COMT or LRRC51 or TOMT.
- 3,4-dihydroxymandelaldehyde + H2O + NADP+ => 3,4-dihydroxymandelate + 2 H+ + NADPH in the cytosol. HMR_6754 (EC 1.2.1.5), encoded by ALDH3B1 or ALDH3A1 or ALDH1A3. PMID 11790142, 12604221.
- 3,4-dihydroxymandelaldehyde + H+ + NADH <=> 3,4-dihydroxyphenylethyleneglycol + NAD+ in the cytosol. HMR_6756 (EC 1.1.1.1), encoded by ADH5.
- adrenaline + SAM => H+ + L-metanephrine + SAH in the cytosol. HMR_6746 (EC 2.1.1.6), encoded by COMT or LRRC51 or TOMT.
- H2O + L-metanephrine + O2 => 3-methoxy-4-hydroxyphenylglycolaldehyde + H2O2 + methylamine in the cytosol. L-Metanephrine:Oxygen Oxidoreductase (Deaminating) (Flavin-Containing) (EC 1.4.3.4), encoded by MAOB or MAOA.
- 3-methoxy-4-hydroxyphenylglycolaldehyde + H2O + NAD+ => 2 H+ + NADH + vanillylmandelate in the cytosol. HMR_6748 (EC 1.2.1.5), encoded by ALDH3B1 or ALDH3A1 or ALDH1A3. PMID 17379813, 18621017.
- 3-methoxy-4-hydroxyphenylglycolaldehyde + H2O + NADP+ => 2 H+ + NADPH + vanillylmandelate in the cytosol. HMR_6749 (EC 1.2.1.5), encoded by ALDH3B1 or ALDH3A1 or ALDH1A3. PMID 17379813, 18621017.
- noradrenaline + SAM => H+ + normetanephrine + SAH in the cytosol. HMR_6750 (EC 2.1.1.6), encoded by COMT or LRRC51 or TOMT.
- H2O + normetanephrine + O2 => 3-methoxy-4-hydroxyphenylglycolaldehyde + H+ + H2O2 + NH3 in the cytosol. HMR_6751 (EC 1.4.3.4), encoded by MAOB or MAOA.
- H2O + noradrenaline + O2 => 3,4-dihydroxymandelaldehyde + H+ + H2O2 + NH3 in the cytosol. HMR_6752 (EC 1.4.3.4), encoded by MAOB or MAOA.
- homogentisate + O2 => 4-maleylacetoacetate + H+ in the cytosol. HMR_6774 (EC 1.13.11.5), encoded by HGD. PMID 7705358, 9244427.
- 4-maleylacetoacetate => fumarylacetoacetate in the cytosol. HMR_6776 (EC 5.2.1.2), encoded by GSTZ1.
- fumarylacetoacetate + H2O => acetoacetate + fumarate + H+ in the cytosol. HMR_6778 (EC 3.7.1.2), encoded by FAH. PMID 8364576.
- H+ + tyrosine => CO2 + tyramine in the cytosol. HMR_6787 (EC 4.1.1.28), encoded by DDC.
- SAM + tyramine => H+ + N-methyltyramine + SAH in the cytosol. HMR_6788 (EC 2.1.1.49, 2.1.1.6), encoded by COMT or LRRC51 or TOMT. PMID 9813302, 10552930.
- H2O + O2 + tyramine => 4-hydroxyphenylacetaldehyde + H+ + H2O2 + NH3 in the cytosol. HMR_6789 (EC 1.4.3.4, 1.4.3.21), encoded by AOC1 or MAOB or MAOA.
- 4-hydroxyphenylacetaldehyde + H2O + NAD+ => 4-hydroxyphenylacetate + 2 H+ + NADH in the cytosol. HMR_6790 (EC 1.2.1.5), encoded by ALDH3B1 or ALDH3A1 or ALDH1A3.
- 4-hydroxyphenylacetaldehyde + H2O + NADP+ => 4-hydroxyphenylacetate + 2 H+ + NADPH in the cytosol. HMR_6791 (EC 1.2.1.5), encoded by ALDH3B1 or ALDH3A1 or ALDH1A3.
- 3,5,3,5-tetraiodo-L-thyronine-beta-D-glucuronoside + H+ + UDP <=> thyroxine + UDP-glucuronate in the cytosol. HMR_6800 (EC 2.4.1.17), encoded by UGT1A6 or UGT1A1 or UGT1A10 or UGT1A4. PMID 7263841, 8405382.
- 3,3,5-triiodo-L-thyronine-beta-D-glucuronoside + H+ + UDP <=> reverse triiodthyronine + UDP-glucuronate in the cytosol. HMR_6836 (EC 2.4.1.17), encoded by UGT1A6 or UGT1A1 or UGT1A10 or UGT1A4. PMID 1339448, 7263841, 8405382.
- 3,3-diiodo-L-thyronine + iodide + NADP+ <=> NADPH + triiodothyronine in the endoplasmic reticulum. HMR_6827 (EC 1.97.1.10, 1.97.1.11), encoded by DIO1.
- iodide + NADP+ + triiodothyronine <=> NADPH + thyroxine in the endoplasmic reticulum. HMR_6855 (EC 1.97.1.10), encoded by DIO1.
- thyroxine + UDP-glucuronate => 3,5,3,5-tetraiodo-L-thyronine-beta-D-glucuronoside + H+ + UDP in the endoplasmic reticulum. HMR_6801 (EC 2.4.1.17), encoded by UGT1A6 or UGT1A1 or UGT1A10 or UGT1A4. PMID 7263841, 8405382.
- 3,3-diiodo-L-thyronine + iodide + NADP+ <=> NADPH + reverse triiodthyronine in the endoplasmic reticulum. HMR_6835 (EC 1.97.1.10), encoded by DIO1.
- reverse triiodthyronine + UDP-glucuronate => 3,3,5-triiodo-L-thyronine-beta-D-glucuronoside + H+ + UDP in the endoplasmic reticulum. HMR_6837 (EC 2.4.1.17), encoded by UGT1A6 or UGT1A1 or UGT1A10 or UGT1A4. PMID 1339448, 7263841, 8405382.
- 3,5,3-triiodothyronine-4-sulfate + H2O => H+ + reverse triiodthyronine + sulfate in the cytosol. Steryl-Sulfatase (EC 3.1.6.2), encoded by STS. PMID 3988241, 8767510, 2765556, 7263841, 11861502.
- O2 + phenylalanine => 2-phenylacetamide + CO2 + H2O in the cytosol. L-Phenylalanine:Oxygen Oxidoreductase (Decarboxylating) (EC 1.11.1.7), encoded by PRDX6.
- 2-phenylacetamide + H2O => H+ + NH3 + phenylacetate in the cytosol. 2-Phenylacetamide Amidohydrolase (EC 3.5.1.4), encoded by FAAH2.
- 3,3-diiodo-L-thyronine + PAPS => 3,3-diiodo-L-thyronine-4-O-sulfate + H+ + PAP in the cytosol. HMR_6829 (EC 2.8.2.-), encoded by NDST1 or HS6ST1 or HS2ST1 or NDST2. PMID 10199779, 9463486, 8767510, 11397879, 12039030.
- 3,3-diiodo-L-thyronine-4-O-sulfate + H2O => 3,3-diiodo-L-thyronine + H+ + sulfate in the cytosol. HMR_6831 (EC 3.1.6.2), encoded by STS. PMID 8767510, 2765556, 7263841, 11861502, 3988241.

Genes: IDO1, AFMID, KYNU, AADAT, KYAT3, KYAT1, GCDH, DDC, AOC1, MAOB, MAOA, ALDH3A2, ALDH2, ALDH1B1, ALDH9A1, ALDH7A1, COMT, LRRC51, TOMT, GOT1, GOT2, PNMT, ALDH3B1, ALDH3A1, ALDH1A3, ADH5, HGD, GSTZ1, FAH, UGT1A6, UGT1A1, UGT1A10, UGT1A4, PRDX6, MGST1, GSTO2, GSTP1, MGST2, MGST3, GSTO1, GSTA4, GSTK1, TPO, CRYZ, DIO1, NDST1, HS6ST1, HS2ST1, NDST2, STS, FAAH2